AGORA2 Moraxella catarrhalis RH4: Glycolysis/gluconeogenesis
Organism: Moraxella catarrhalis RH4
20 reactions and 18 genes.
Reactions are grouped by the subsystem they have in other AGORA2 strains.

- Ethanol + NAD+ ⇌ Acetaldehyde + H+ + NADH in the cytoplasm. alcohol dehydrogenase (ethanol) (EC 1.1.1.1, 1.1.1.71), encoded by g.3162.peg.1637 or g.3162.peg.1637.
- Acetaldehyde + H2O + NAD+ → Acetate + 2 H+ + NADH in the cytoplasm. Aldehyde Dehydrogenase (Acetaldehyde, NAD) (EC 1.2.1.3, 1.2.1.5), encoded by g.3162.peg.1431.
- D-Glycerate 2-phosphate ⇌ H2O + Phosphoenolpyruvate in the cytoplasm. Enolase (EC 4.2.1.11), encoded by 749219.3.1315_3.peg.
- D-Fructose 1,6-bisphosphate ⇌ Dihydroxyacetone phosphate + Glyceraldehyde 3-phosphate in the cytoplasm. Fructose-Bisphosphate Aldolase (EC 4.1.2.13), encoded by 749219.3.1024_5.peg.
- Dihydroxyacetone phosphate ⇌ Glyceraldehyde 3-phosphate in the cytoplasm. Triose-Phosphate Isomerase (EC 5.3.1.1), encoded by 749219.3.1757_45.peg.
- Glyceraldehyde 3-phosphate + NADP+ + phosphate ⇌ 3-Phospho-D-glyceroyl phosphate + H+ + NADPH in the cytoplasm. D-Glyceraldehyde-3-phosphate:NADP+ oxidoreductase(phosphorylating) (EC 1.2.1.13, 1.2.1.59), encoded by 749219.3.peg.1215.
- 3-Phospho-D-glyceroyl phosphate ⇌ 2,3-bisphosphonato-D-glycerate(5-) + H+ in the cytoplasm. Diphosphoglyceromutase (EC 5.4.2.4), encoded by g.3162.peg.821.
- 3-Phospho-D-glycerate + ATP ⇌ 3-Phospho-D-glyceroyl phosphate + ADP in the cytoplasm. Phosphoglycerate Kinase (EC 2.7.2.3), encoded by 749219.3.1026_30.peg.
- D-Fructose 1,6-bisphosphate + H2O → D-Fructose 6-phosphate + phosphate in the cytoplasm. Fructose-Bisphosphatase (EC 3.1.3.11), encoded by 749219.3.404_8.peg.
- beta-D-glucose 6-phosphate ⇌ D-Fructose 6-phosphate in the cytoplasm. beta-D-Glucose 6-phosphate ketol-isomerase (EC 5.3.1.9), encoded by g.3162.peg.796.
- D-Glucose 6-phosphate ⇌ D-Fructose 6-phosphate in the cytoplasm. Glucose-6-Phosphate Isomerase (EC 5.3.1.9), encoded by 749219.3.1791_27.peg.
- L-lactate + NAD+ ⇌ H+ + NADH + Pyruvate in the cytoplasm. L-Lactate Dehydrogenase (EC 1.1.1.27), encoded by g.3162.peg.1692 or g.3162.peg.1692.
- ATP + H2O + Pyruvate → AMP + 2 H+ + Phosphoenolpyruvate + phosphate in the cytoplasm. phosphoenolpyruvate synthase (EC 2.7.9.2), encoded by g.3162.peg.797.
- S-Acetyldihydrolipoamide + CoA ⇌ Acetyl-CoA + dihydrolipoamide in the cytoplasm. pyruvate dehydrogenase (dihydrolipoamide) reversible (EC 2.3.1.12), encoded by g.3162.peg.1479.
- dihydrolipoamide + NAD+ → H+ + lipoamide + NADH in the cytoplasm. pyruvate dehydrogenase (dihydrolipoamide dehydrogenase) (EC 1.8.1.4), encoded by g.3162.peg.1177 or g.3162.peg.392.
- GTP + Oxaloacetate → CO2 + GDP + Phosphoenolpyruvate in the cytoplasm. Phosphoenolpyruvate Carboxykinase (GTP) (EC 4.1.1.32), encoded by 749219.3.998_21.peg.
- D-Glycerate 2-phosphate ⇌ 3-Phospho-D-glycerate in the cytoplasm. Phosphoglycerate Mutase (EC 5.4.2.1, 5.4.2.11, 5.4.2.12), encoded by 749219.3.1059_34.peg.
- D-Glucose 1-phosphate ⇌ D-Glucose 6-phosphate in the cytoplasm. Phosphoglucomutase (EC 5.4.2.2, 5.4.2.5, 5.4.2.8), no gene assigned.
- D-Glucose 6-phosphate ⇌ beta-D-glucose 6-phosphate in the cytoplasm. alpha-D-Glucose 6-phosphate ketol-isomerase (EC 5.3.1.9), encoded by g.3162.peg.796.
- D-Glyceraldehyde + H2O + NAD+ ⇌ D-glycerate + 2 H+ + NADH in the cytoplasm. D-Glyceraldehyde:NAD+ Oxidoreductase Ec:1.2.1.3, encoded by g.3162.peg.1431.

Genes: g.3162.peg.1637, g.3162.peg.1431, g.3162.peg.821, 749219.3.1315_3.peg, 749219.3.1024_5.peg, 749219.3.404_8.peg, g.3162.peg.796, 749219.3.peg.1215, g.3162.peg.1692, g.3162.peg.1479, g.3162.peg.1177, g.3162.peg.392, 749219.3.998_21.peg, 749219.3.1791_27.peg, 749219.3.1026_30.peg, 749219.3.1059_34.peg, g.3162.peg.797, 749219.3.1757_45.peg